One subsystem of AGORA2 Streptococcus mutans GS 5, a genome-scale metabolic model of Streptococcus mutans GS 5, version 2.01: 10 reactions and 15 genes.

reaction | equation | compartment | EC | gene rule | PMID
dCMP deaminase irreversible | dCMP + H2O + H+ -> dUMP + Ammonium | cytosol | - | SMUGS5_RS08375 | -
dCTP aminohydrolase (dUMP-forming) | dCTP + 2 H2O -> dUMP + Ammonium + Diphosphate | cytosol | - | SMUGS5_RS05025 or WP_002264513.1 | -
Deoxycytidine Deaminase | Deoxycytidine + H2O + H+ -> Deoxyuridine + Ammonium | cytosol | 3.5.4.5 | (SMUGS5_RS05025 or WP_002264513.1) or SMUGS5_RS02610 | -
NAD dependent dihydoorotic acid dehydrogenase | (S)-dihydroorotate + NAD+ -> H+ + NADH + Orotate | cytosol | - | 1198676.3.1106_11.peg or 1198676.3.1107_10.peg | -
DUTP Diphosphatase | dUTP + H2O -> dUMP + H+ + Diphosphate | cytosol | 3.6.1.-, 3.6.1.23, 3.6.1.9 | (SMUGS5_RS01400 or WP_002262522.1) or (SMUGS5_RS01065 or WP_002280732.1) | -
5, 6-Dihydrouracil:NAD+ Oxidoreductase | 5,6-dihydrouracil + NAD+ -> H+ + NADH + uracil | cytosol | 1.3.1.1 | WP_002271132.1 or SMUGS5_RS03515 | -
Pyrimidine-Nucleoside Phosphorylase (Uracil) | phosphate + Uridine <-> alpha-D-Ribose 1-phosphate + uracil | cytosol | 2.4.2.2, 2.4.2.3 | (SMUGS5_RS05035 or WP_002281782.1) or SMUGS5_RS09630 | -
pyrimidine nucleoside phosphorylase cytosine | cytosine + alpha-D-Ribose 1-phosphate <-> Cytidine + phosphate | cytosol | 2.4.2.2 | SMUGS5_RS05035 or WP_002281782.1 | -
Cytidine Deaminase | Cytidine + H2O + H+ -> Ammonium + Uridine | cytosol | 3.5.4.5 | (SMUGS5_RS05025 or WP_002264513.1) or SMUGS5_RS02610 | -
5, 6-Dihydrothymine:NAD+ Oxidoreductase | H+ + NADH + Thymine -> 5,6-dihydrothymine + NAD+ | cytosol | 1.3.1.1 | SMUGS5_RS03515 or WP_002271132.1 | -

Subsystem: Pyrimidine catabolism